One subsystem of GCA_900447045.1 (dienerlab/2026_strain_course), a genome-scale metabolic model of an organism or community that the file does not name: 20 reactions and 6 genes.

- Succinyl-CoA + L-Homoserine → CoA + O-Succinyl-L-homoserine in the cytosol. Succinyl-CoA:L-homoserine O-succinyltransferase (EC 2.3.1.46), encoded by UAWH01000014_1_461.
- H+ + Succinate + Cystathionine ⇌ L-Cysteine + O-Succinyl-L-homoserine in the cytosol. O-Succinyl-L-homoserine succinate-lyase (adding cysteine) (EC 2.5.1.48), encoded by UAWH01000005_1_86.
- H2O + L-Cysteine → H+ + Pyruvate + NH3 + H2S in the cytosol. L-Cysteine hydrogen-sulfide-lyase (deaminating; pyruvate-forming) (EC 4.4.1.13), encoded by UAWH01000005_1_583 or UAWH01000005_1_649 or UAWH01000005_1_86 or UAWH01000014_1_251.
- H2O + L-Cystine ⇌ Pyruvate + NH3 + Thiocysteine in the cytosol. L-Cystine L-Cysteine-lyase (deaminating) (EC 4.4.1.13), encoded by UAWH01000005_1_583 or UAWH01000005_1_649 or UAWH01000005_1_86 or UAWH01000014_1_251.
- H2S + O-Succinyl-L-homoserine ⇌ Succinate + Homocysteine in the cytosol. O4-succinyl-L-homoserine:hydrogen sulfide S-(3-amino-3-carboxypropyl)transferase (EC 2.5.1.48), encoded by UAWH01000005_1_86.
- Selenocysteine + O-Succinylhomoserine ⇌ H+ + Succinate + Selenocystathionine in the cytosol. O4-succinyl-L-homoserine:L-selenocysteine Se-(3-amino-3-carboxypropyl)transferase (EC 2.5.1.48), encoded by UAWH01000005_1_86.
- L-Cysteine + O-Succinyl-L-homoserine ⇌ H+ + Succinate + (2R)-2-azaniumyl-4-{[(2R)-2-azaniumyl-2-carboxylatoethyl]sulfanyl}butanoate in the cytosol. O-Succinyl-L-homoserine succinate-lyase (adding cysteine) (EC 2.5.1.48), encoded by UAWH01000005_1_86.
- H2O + (2R)-2-azaniumyl-4-{[(2R)-2-azaniumyl-2-carboxylatoethyl]sulfanyl}butanoate → Pyruvate + NH3 + Homocysteine in the cytosol. L-cystathionine L-homocysteine-lyase (deaminating; pyruvate-forming) (EC 4.4.1.13), encoded by UAWH01000005_1_583 or UAWH01000005_1_86.
- Homocysteine + 5-Methyltetrahydrofolate → L-Methionine + Tetrahydrofolate in the cytosol. 5-Methyltetrahydrofolate:L-homocysteine S-methyltransferase (EC 2.1.1.13), encoded by UAWH01000005_1_559.
- Homocysteine + 5-Methyltetrahydropteroyltri-L-glutamate → L-Methionine + Tetrahydropteroyltri-L-glutamate in the cytosol. 5-Methyltetrahydropteroyltri-L-glutamate:L-homocysteine S-methyltransferase (EC 2.1.1.14), no gene assigned.
- 5-Methyltetrahydropteroyltri-L-glutamate + Selenohomocysteine ⇌ Tetrahydropteroyltri-L-glutamate + Selenomethionine in the cytosol. 5-methyltetrahydropteroyltri-L-glutamate:L-selenohomocysteine Se-methyltransferase (EC 2.1.1.13), encoded by UAWH01000005_1_559.
- H2O + Selenocystathionine → Pyruvate + NH3 + Selenohomocysteine in the cytosol. Selenocystathionine L-homocysteine-lyase (deaminating) (EC 4.4.1.13), encoded by UAWH01000005_1_583 or UAWH01000005_1_86.
- Selenocysteine + O-Acetylhomoserine ⇌ H+ + Acetate + Selenocystathionine in the cytosol. O-Acetylhomoserine succinate-lyase (adding cysteine) (EC 2.5.1.48), encoded by UAWH01000005_1_86.
- O-Acetyl-L-homoserine + L-Cysteine ⇌ H+ + Acetate + Cystathionine in the cytosol. O-Acetyl-L-homoserine succinate-lyase (adding cysteine) (EC 2.5.1.48), encoded by UAWH01000005_1_86.
- H2O + Cystathionine → Pyruvate + NH3 + Homocysteine in the cytosol. Cystathionine L-homocysteine-lyase (deaminating) (EC 4.4.1.13), encoded by UAWH01000005_1_583 or UAWH01000005_1_86.
- Selenocysteine + O-Phosphorylhomoserine ⇌ Phosphate + H+ + Selenocystathionine in the cytosol. O-phosphorylhomoserine:selenocysteine Se-(3-amino-3-carboxypropyl)transferase (EC 2.5.1.48), encoded by UAWH01000005_1_86.
- MTTL + O-Succinyl-L-homoserine → H+ + L-Methionine + Succinate in the cytosol. O-succinylhomoserine lyase (methanethiol) (EC 2.5.1.48), encoded by UAWH01000005_1_86.
- H2O + H+ + S-Alkyl-L-cysteine → Pyruvate + NH3 + Alkyl thiol in the cytosol. S-Alkyl-L-cysteine alkylthiol-lyase (deaminating) (EC 4.4.1.13), encoded by UAWH01000005_1_583 or UAWH01000005_1_86.
- H2O + H+ + S-Aryl-L-cysteine → Pyruvate + NH3 + RSH in the cytosol. RS-CH2-CH(NH3+)COO- thiol-lyase (deaminating) (EC 4.4.1.13), encoded by UAWH01000005_1_583 or UAWH01000005_1_86.
- O-Phospho-L-homoserine + Selenocysteine → Phosphate + Selenocystathionine in the cytosol. O-phosphorylhomoserine:selenocysteine Se-(3-amino-3-carboxypropyl)transferase (EC 2.5.1.48), encoded by UAWH01000005_1_86.

Genes: UAWH01000005_1_583, UAWH01000005_1_649, UAWH01000005_1_86, UAWH01000014_1_251, UAWH01000005_1_559, UAWH01000014_1_461

Subsystem: L-methionine biosynthesis I